Tryptophan metabolism in Coprobacillus cateniformis (metagenomic species pangenome msp_0132)
Subsystem of Gut microbiome atlas model msp_0132, a genome-scale metabolic model of Coprobacillus cateniformis (metagenomic species pangenome msp_0132). It holds 5 reactions.
The model file names no subsystems; reactions are grouped by the subsystem or pathway that their identifiers have in BiGG, VMH, KEGG or MetaCyc, so a group may be only a fragment of its pathway.

- H2O + Formylanthranilate <-> Formate + H+ + Anthranilate in the cytosol. N-Formylanthranilate amidohydrolase (EC 3.5.1.9), no gene assigned.
- H2O + N-Formylkynurenine <-> Formate + H+ + L-Kynurenine in the cytosol. N-Formyl-L-kynurenine amidohydrolase (EC 3.5.1.9), no gene assigned.
- H2O + 5-Hydroxy-N-formylkynurenine <-> Formate + H+ + 5-Hydroxykynurenine in the cytosol. Aryl-formylamine amidohydrolase (EC 3.5.1.9), no gene assigned.
- H2O + NAD + Indoleacetaldehyde -> NADH + 2 H+ + Indoleacetate in the cytosol. Indole-3-acetaldehyde:NAD+ oxidoreductase (EC 1.2.1.3), no gene assigned.
- H2O + NAD + 5-Hydroxyindoleacetaldehyde -> NADH + 2 H+ + 5-Hydroxyindoleacetate in the cytosol. 5-Hydroxyindoleacetaldehyde:NAD+ oxidoreductase (EC 1.2.1.3), no gene assigned.